AGORA2 Escherichia coli PA13: Pentose phosphate pathway
Organism: Escherichia coli PA13
25 reactions and 20 genes.

reaction | equation | compartment | EC | gene rule | PMID
5DGLCNR: 5-dehydro-D-gluconate reductase | 5-Dehydro-D-gluconate + H+ + NADPH ⇌ D-gluconate + NADP+ | cytosol | 1.1.1.69 | - | -
GNK: gluconokinase | ATP + D-gluconate → 6-Phospho-D-gluconate + ADP + H+ | cytosol | 2.7.1.12 | BC07_RS05900 | -
EDD: 6-phosphogluconate dehydratase | 6-Phospho-D-gluconate → 2-Dehydro-3-deoxy-D-gluconate 6-phosphate + H2O | cytosol | 4.2.1.12 | 1051350.3.2115_2.peg | -
EDA: 2-dehydro-3-deoxy-phosphogluconate aldolase | 2-Dehydro-3-deoxy-D-gluconate 6-phosphate → Glyceraldehyde 3-phosphate + Pyruvate | cytosol | 4.1.2.14 | - | -
DRPAr: 2-Deoxy-D-ribose-5-phosphate acetaldehyde-lyase | 2-deoxy-D-ribose 5-phosphate(2-) ⇌ Acetaldehyde + Glyceraldehyde 3-phosphate | cytosol | 4.1.2.4 | BC07_RS01005 | -
TALA: Transaldolase | Glyceraldehyde 3-phosphate + Sedoheptulose 7-phosphate ⇌ D-Erythrose 4-phosphate + D-Fructose 6-phosphate | cytosol | 2.2.1.2 | 1051350.3.3009_41.peg or 1051350.3.5047_41.peg | -
FBA3: Sedoheptulose 1,7-bisphosphate D-glyceraldehyde-3-phosphate-lyase | Sedoheptulose 1,7-bisphosphate ⇌ Dihydroxyacetone phosphate + D-Erythrose 4-phosphate | cytosol | 4.1.2.13 | (BC07_RS07980 or BC07_RS30305) or BC07_RS12740 | -
TKT2: Transketolase | D-Erythrose 4-phosphate + D-xylulose 5-phosphate(2-) ⇌ D-Fructose 6-phosphate + Glyceraldehyde 3-phosphate | cytosol | 2.2.1.1 | 1051350.3.3010_42.peg or 1051350.3.3515_42.peg | -
TKT1: Transketolase | alpha-D-Ribose 5-phosphate + D-xylulose 5-phosphate(2-) ⇌ Glyceraldehyde 3-phosphate + Sedoheptulose 7-phosphate | cytosol | 2.2.1.1 | 1051350.3.3010_42.peg or 1051350.3.3515_42.peg | -
PFK_3: ATPSedoheptulose 7-phosphate 1-phosphotransferase | ATP + Sedoheptulose 7-phosphate → ADP + H+ + Sedoheptulose 1,7-bisphosphate | cytosol | 2.7.1.11 | BC07_RS03190 | -
GND: Phosphogluconate Dehydrogenase | 6-Phospho-D-gluconate + NADP+ → CO2 + NADPH + D-ribulose 5-phosphate(2-) | cytosol | 1.1.1.351, 1.1.1.44 | 1051350.3.2395_18.peg | -
RPE: Ribulose 5-Phosphate 3-Epimerase | D-ribulose 5-phosphate(2-) ⇌ D-xylulose 5-phosphate(2-) | cytosol | 5.1.3.1 | BC07_RS06185 | -
RPI: Ribose-5-Phosphate Isomerase | alpha-D-Ribose 5-phosphate ⇌ D-ribulose 5-phosphate(2-) | cytosol | 5.3.1.6 | - | -
DRBK: Deoxyribokinase | ATP + 2-deoxy-D-ribose → 2-deoxy-D-ribose 5-phosphate(2-) + ADP + H+ | cytosol | 2.7.1.15 | BC07_RS03960 | -
r0570: 2-Deoxy-D-Ribose 1-Phosphate 1, 5-Phosphomutase Ec:5.4.2.7 | 2-Deoxy-D-ribose 1-phosphate ⇌ 2-deoxy-D-ribose 5-phosphate(2-) | cytosol | 5.4.2.7 | BC07_RS00995 | -
G6PDH2: glucose 6-phosphate dehydrogenase | D-Glucose 6-phosphate + NADP+ → 6-phospho-D-glucono-1,5-lactone + H+ + NADPH | cytosol | - | BC07_RS14300 | -
PGL: 6-Phosphogluconolactonase | 6-phospho-D-glucono-1,5-lactone + H2O → 6-Phospho-D-gluconate + H+ | cytosol | 3.1.1.31 | 1051350.3.851_32.peg | -
GLCDepp: Glucose dehydrogenase (ubiquinone-8 as acceptor), periplasmatic | D-glucose [periplasm] + H2O [periplasm] + Ubiquinone-8 [cytosol] → D-gluconate [periplasm] + H+ [periplasm] + Ubiquinol-8 [cytosol] | several | - | - | -
IDOND: L-idonate 5-dehydrogenase | 5-Dehydro-D-gluconate + H+ + NADH ⇌ L-Idonate + NAD+ | cytosol | 1.1.1.264 | - | -
PPM: Phosphopentomutase | alpha-D-Ribose 1-phosphate ⇌ alpha-D-Ribose 5-phosphate | cytosol | 5.4.2.-, 5.4.2.2, 5.4.2.7 | BC07_RS00995 | -
PRPPS: Phosphoribosylpyrophosphate Synthetase | ATP + alpha-D-Ribose 5-phosphate ⇌ AMP + H+ + 5-Phospho-alpha-D-ribose 1-diphosphate | cytosol | 2.7.6.1 | BC07_RS17345 | -
RBK: Ribokinase | ATP + D-ribose → ADP + H+ + alpha-D-Ribose 5-phosphate | cytosol | 2.7.1.15 | BC07_RS03960 | -
RBK_D: D-Ribulokinase | ATP + D-ribulose → ADP + H+ + D-ribulose 5-phosphate(2-) | cytosol | 2.7.1.47 | BC07_RS00590 | -
RBK_L1: L-ribulokinase (L-ribulose) | ATP + L-Ribulose → ADP + H+ + L-Ribulose 5-phosphate | cytosol | 2.7.1.16 | BC07_RS00590 | -
XYLK: Xylulokinase | ATP + D-xylulose → ADP + H+ + D-xylulose 5-phosphate(2-) | cytosol | 2.7.1.17 | BC07_RS05075 | -